EMBL GEMs Cloacibacterium normanense DSM 15886: Fatty acid synthesis
Organism: Cloacibacterium normanense DSM 15886
3 reactions and 2 genes.
The model file names no subsystems; reactions are grouped by the subsystem or pathway that their identifiers have in BiGG, VMH, KEGG or MetaCyc, so a group may be only a fragment of its pathway.

1. B-ketoacyl synthetase (octadecanoate), EC 2.3.1.41
   Acetyl-CoA + 23 H+ + 8 Malonyl-CoA + 16 NADPH -> 8 CO2 + 9 CoA + 7 H2O + 16 NADP+ + Octadecanoate (n-C18:0)  (cytosol)
   Genes: EB819_RS06125 [WP_069796577_1] and fabF [WP_069800764_1]

2. B-ketoacyl synthetase (n-C18:1)
   Acetyl-CoA + 22 H+ + 8 Malonyl-CoA + 15 NADPH -> 8 CO2 + 9 CoA + 7 H2O + 15 NADP+ + Octadecenoate (n-C18:1)  (cytosol)
   Genes: EB819_RS06125 [WP_069796577_1] and fabF [WP_069800764_1]

3. B-ketoacyl synthetase (n-C16:1)
   Acetyl-CoA + 19 H+ + 7 Malonyl-CoA + 13 NADPH -> 7 CO2 + 8 CoA + 6 H2O + Hexadecenoate (n-C16:1) + 13 NADP+  (cytosol)
   Genes: EB819_RS06125 [WP_069796577_1] and fabF [WP_069800764_1]